One subsystem of 408139.4 (emmamglass/ProbioticsAndWomensHealth), a genome-scale metabolic model of Leptospira kmetyi: 7 reactions and 11 genes.
The model file names no subsystems; reactions are grouped by the subsystem or pathway that their identifiers have in BiGG, VMH, KEGG or MetaCyc, so a group may be only a fragment of its pathway.
The model names genes by KEGG entries, such as lkm:EFP84_03825. These are probably homologs, not this organism's own genes.

- HCN + H2S2O3 ⇌ Thiocyanate + Sulfite + H+ in the cytosol. thiosulfate:cyanide sulfurtranserase (EC 2.8.1.1), encoded by lkm:EFP84_03825 or lkm:EFP84_03875 or lkm:EFP84_15590 or mara:D0851_11880 or lkm:EFP84_04165.
- 3-phosphoadenylylsulfate + trdrd ⇌ Adenosine 3-5-bisphosphate + H+ + Sulfite + trdox in the cytosol. Phosphoadenylyl-Sulfate Reductase (Thioredoxin) (EC 1.8.4.8), encoded by lkm:EFP84_10300.
- Alkanesulfonate + O2 + FMNH2 ⇌ H2O + FMN + Sulfite + RCHO in the cytosol. alkanesulfonate, reduced-FMN:oxygen oxidoreductase (EC 1.14.14.5), encoded by lkm:EFP84_13790 or ter:Tery_3252.
- 6 H+ + Sulfite + 6 Reducedferredoxin ⇌ 3 H2O + H2S + 6 Oxidizedferredoxin in the cytosol. Sulfite Reductase (Ferredoxin) (EC 1.8.7.1), encoded by lkm:EFP84_10275.
- Decylubiquinone + 2 H2S2O3 ⇌ Decylubiquinol + Tetrathionate in the cytosol. thiosulfate:6-decylubiquinone oxidoreductase (EC 1.8.5.2), encoded by clg:Calag_1231.
- Methyl sulfide + H2O + mql7 ⇌ DMSO + Menaquinol in the cytosol. dimethyl sulfide:menaquinone oxidoreductase (EC 1.8.5.3), encoded by puf:UFO1_2837.
- H2O + Homocysteine → NH3 + H+ + 2-Oxobutyrate + H2S in the cytosol. L-Homocysteine Hydrogen-Sulfide-Lyase (Deaminating; 2-Oxobutanoate-Forming) (EC 4.4.1.2), no gene assigned.

Genes: lkm:EFP84_03825, lkm:EFP84_03875, lkm:EFP84_15590, mara:D0851_11880, lkm:EFP84_04165, clg:Calag_1231, lkm:EFP84_10300, lkm:EFP84_13790, ter:Tery_3252, lkm:EFP84_10275, puf:UFO1_2837

Subsystem: Sulfur metabolism